# De Novo Triacylglycerol Biosynthesis TG(18:1(9Z)/18:1(9Z)/20:0) (SMP0096082, PW097105)

Organism: Drosophila melanogaster
Category: Metabolic

## Description
A triglyceride (TG, triacylglycerol, TAG, or triacylglyceride) is an ester derived from glycerol and three fatty acids. Triglycerides are the main constituents of body fat in humans and other animals, as well as vegetable fat (Wikipedia). De novo biosynthesis of triglycerides is also known as the phosphatidic acid pathway. All membrane-localized enzymes are coloured dark green in the image. First, dihydroxyacetone phosphate (or glycerone phosphate) from glycolysis is used by the cytoplasmic enzyme glycerol-3-phosphate dehydrogenase [NAD(+)] to synthesize sn-glycerol 3-phosphate. Second, the mitochondrial outer membrane enzyme glycerol-3-phosphate acyltransferase esterifies an acyl-group to the sn-1 position of sn-glycerol 3-phosphate to form 1-acyl-sn-glycerol 3-phosphate (lysophosphatidic acid or LPA). The next three steps are localized to the endoplasmic reticulum membrane. The enzyme 1-acyl-sn-glycerol-3-phosphate acyltransferase converts LPA into phosphatidic acid (1,2-diacyl-sn-glycerol 3-phosphate) by esterifying an acyl-group to the sn-2 position of the glycerol backbone. Next, phosphatidate phosphatase catalyzes the conversion of phosphatidic acid into diacylglycerol. Last, the enzyme diacylglycerol O-acyltransferase synthesizes triacylglycerol from diacylglycerol and a fatty acyl-CoA.

## Reactions and transport
1. NADH + Dihydroxyacetone phosphate + Hydrogen Ion => NAD + Glycerol 3-phosphate; catalyst: Glycerol-3-phosphate dehydrogenase [NAD(+)], cytoplasmic (Gpdh)
2. Oleoyl-CoA + Glycerol 3-phosphate => Coenzyme A + LPA(18:1(9Z)/0:0); catalyst: BcDNA.GH07066 (mino)
3. Transport: LPA(18:1(9Z)/0:0) [Mitochondrial Outer Membrane] => LPA(18:1(9Z)/0:0) [Endoplasmic Reticulum Membrane]
4. LPA(18:1(9Z)/0:0) + Oleoyl-CoA => Coenzyme A + PA(18:1(9Z)/18:1(9Z)); catalyst: 1-acyl-sn-glycerol-3-phosphate acyltransferase (Agpat1)
5. Water + PA(18:1(9Z)/18:1(9Z)) => DG(18:1(9Z)/18:1(9Z)/0:0) + Phosphate; catalyst: Phosphatidate phosphatase (wun)
6. Eicosanoyl-CoA + DG(18:1(9Z)/18:1(9Z)/0:0) => Coenzyme A + TG(18:1(9Z)/18:1(9Z)/20:0)[iso3]; catalyst: O-acyltransferase (CG8112)

## Linked pathways
Glycolysis via Dihydroxyacetone phosphate

## Proteins
Putative phosphatidate phosphatase (wun, Q9V576); BcDNA.GH07066 (mino, Q9Y137); O-acyltransferase (CG8112, Q8MYW9); 1-acyl-sn-glycerol-3-phosphate acyltransferase (Agpat1, Q9VYJ4); Glycerol-3-phosphate dehydrogenase [NAD(+)], cytoplasmic (Gpdh, Q9VML0)

## Metabolites
Coenzyme A; DG(18:1(9Z)/18:1(9Z)/0:0); Dihydroxyacetone phosphate; Eicosanoyl-CoA; Glycerol 3-phosphate; Hydrogen Ion; LPA(18:1(9Z)/0:0); NAD; NADH; Oleoyl-CoA; PA(18:1(9Z)/18:1(9Z)); Phosphate; TG(18:1(9Z)/18:1(9Z)/20:0)[iso3]; Water